Primary bile acid biosynthesis in an organism or community that the file does not name
Subsystem of 1224745.3.PATRIC.KEGGprot.bhi (csbl/cdifficile_diet_interactions), a genome-scale metabolic model of an organism or community that the file does not name. It holds 4 reactions and 1 gene.
The model file names no subsystems; reactions are grouped by the subsystem or pathway that their identifiers have in BiGG, VMH, KEGG or MetaCyc, so a group may be only a fragment of its pathway.
Identifiers like micb:MicB006_2476 are KEGG genes, often of other species, which seem to stand in for this genome's matching genes.

- Glycochenodeoxycholate + H2O ⇌ Chenodiol + Glycine in the cytosol. Glycochenodeoxycholate amidohydrolase (EC 3.5.1.24), encoded by micb:MicB006_2476.
- Glycocholate + H2O ⇌ Cholate + Glycine in the cytosol. Glycocholate amidohydrolase (EC 3.5.1.24), encoded by micb:MicB006_2476.
- Taurocholate + H2O ⇌ Taurine + Cholate in the cytosol. Taurocholate amidohydrolase (EC 3.5.1.24), encoded by micb:MicB006_2476.
- Taurochenodeoxycholate + H2O ⇌ Taurine + Chenodiol in the cytosol. chenodeoxycholoyltaurine amidohydrolase (EC 3.5.1.24, 3.5.1.74), encoded by micb:MicB006_2476.